Cardiolipin Biosynthesis CL(i-12:0/18:2(9Z,11Z)/i-18:0/a-25:0)[rac] (SMP0407323)

Organism: Mus musculus
Category: Metabolite Pathway / Metabolic

Reactions among these elements
1. Dihydroxyacetone phosphate + NADH => Glycerol 3-phosphate + NAD; catalysed by Glycerol-3-phosphate dehydrogenase [NAD(+)], cytoplasmic (Gpd1)
2. Isododecanoyl-CoA + Glycerol 3-phosphate => Coenzyme A + LysoPA(i-12:0/0:0); catalysed by Glycerol-3-phosphate acyltransferase
3. LysoPA(i-12:0/0:0) + (9Z,11Z)-Octadecadienoyl-CoA => PA(i-12:0/18:2(9Z,11Z)) + Coenzyme A; catalysed by 1-Acyl-sn-glycerol-3-phosphate acyltransferase epsilon
4. Cytidine triphosphate + PA(i-12:0/18:2(9Z,11Z)) => Pyrophosphate + CDP-DG(i-12:0/18:2(9Z,11Z)); catalysed by Phosphatidate cytidylyltransferase 2
5. CDP-DG(i-12:0/18:2(9Z,11Z)) + Glycerol 3-phosphate => PGP(i-12:0/18:2(9Z,11Z)) + Cytidine monophosphate; catalysed by CDP-diacylglycerol--glycerol-3-phosphate 3-phosphatidyltransferase, mitochondrial

Proteins
Glycerol-3-phosphate dehydrogenase [NAD(+)], cytoplasmic (Gpd1, P13707); Glycerol-3-phosphate dehydrogenase [NAD(+)], cytoplasmic (Gpd1, Q5DTS5); 1-Acyl-sn-glycerol-3-phosphate acyltransferase epsilon (Agpat5, Q9D1E8); 1-acyl-sn-glycerol-3-phosphate acyltransferase epsilon (Agpat5, Q8CGN6); Phosphatidate cytidylyltransferase 2 (Cds2, Q99L43); Phosphatidate cytidylyltransferase 2 (Cds2, Q6NSU1); CDP-diacylglycerol--glycerol-3-phosphate 3-phosphatidyltransferase, mitochondrial (Pgs1, Q8BHF7); CDP-diacylglycerol--glycerol-3-phosphate 3-phosphatidyltransferase, mitochondrial (Pgs1, Q8R4R7); Phosphatidylglycerophosphatase and protein-tyrosine phosphatase 1 (Ptpmt1, Q66GT5); Phosphatidylglycerophosphatase and protein-tyrosine phosphatase 1 (Ptpmt1, Q9D622); Glycerol-3-phosphate acyltransferase; Cardiolipin synthase

Genes in the diagram
Gpam, Crls1

Metabolites
(9Z,11Z)-Octadecadienoyl-CoA; CDP-DG(i-12:0/18:2(9Z,11Z)); CDP-DG(i-18:0/a-25:0); Coenzyme A; Cytidine monophosphate; Cytidine triphosphate; Dihydroxyacetone phosphate; Glycerol 3-phosphate; Hydrogen Ion; Isododecanoyl-CoA; LysoPA(i-12:0/0:0); NAD; NADH; PA(i-12:0/18:2(9Z,11Z)); PG(16:0/16:0); PGP(i-12:0/18:2(9Z,11Z)); Phosphate; Pyrophosphate; Water

Description
Cardiolipin (CL) is an important component of the inner mitochondrial membrane where it constitutes about 20% of the total lipid composition. It is essential for the optimal function of numerous enzymes that are involved in mitochondrial energy metabolism (Wikipedia). Cardiolipin biosynthesis occurs mainly in the mitochondria, but there also exists an alternative synthesis route for CDP-diacylglycerol that takes place in the endoplasmic reticulum. This second route may supplement this pathway. All membrane-localized enzymes are coloured dark green in the image. First, dihydroxyacetone phosphate (or glycerone phosphate) from glycolysis is used by the cytosolic enzyme glycerol-3-phosphate dehydrogenase [NAD(+)] to synthesize sn-glycerol 3-phosphate. Second, the mitochondrial outer membrane enzyme glycerol-3-phosphate acyltransferase esterifies an acyl-group to the sn-1 position of sn-glycerol 3-phosphate to form 1-acyl-sn-glycerol 3-phosphate (lysophosphatidic acid or LPA). Third, the enzyme 1-acyl-sn-glycerol-3-phosphate acyltransferase converts LPA into phosphatidic acid (PA or 1,2-diacyl-sn-glycerol 3-phosphate) by esterifying an acyl-group to the sn-2 position of the glycerol backbone. PA is then transferred to the inner mitochondrial membrane to continue cardiolipin synthesis. Fourth, magnesium-dependent phosphatidate cytidylyltransferase catalyzes the conversion of PA into CDP-diacylglycerol. Fifth, CDP-diacylglycerol--glycerol-3-phosphate 3-phosphatidyltransferase synthesizes phosphatidylglycerophosphate (PGP). Sixth, phosphatidylglycerophosphatase and protein-tyrosine phosphatase dephosphorylates PGP to form phosphatidylglycerol (PG). Last, cardiolipin synthase catalyzes the synthesis of cardiolipin by transferring a phosphatidyl group from a second CDP-diacylglycerol to PG. It requires a divalent metal cation cofactor.

References
PMID 3027100, PMID 3755721, PMID 3015943, PMID 1721057, PMID 16682971, PMID 16141072